AGORA2 Enterococcus faecium UAA210: Glutamate metabolism
Organism: Enterococcus faecium UAA210
5 reactions and 5 genes.

1. glutamate racemase (GLUR), EC 5.1.1.3
   D-Glutamate <-> L-glutamate  (cytosol)
   Genes: 1158635.3.1095.peg

2. L-Alanine Transaminase (ALATA_L), EC 2.6.1.2
   2-Oxoglutarate + L-alanine <-> L-glutamate + Pyruvate  (cytosol)
   Genes: 1158635.3.1229.peg

3. Glutamine Synthetase (GLNS), EC 6.3.1.2
   ATP + L-glutamate + Ammonium -> ADP + L-glutamine + proton + hydrogenphosphate  (cytosol)
   Genes: 1158635.3.757_18.peg

4. glutaminase (GLUN), EC 1.4.1.13, 1.4.7.1, 3.5.1.2, 3.5.1.38, 4.3.3.6, 6.3.4.2, 6.3.5.2, 6.3.5.4, 6.3.5.5
   L-glutamine + Water -> L-glutamate + Ammonium  (cytosol)
   Genes: 1158635.3.2233.peg

5. glutamate dehydrogenase (NADP) (GLUDy), EC 1.4.1.4
   L-glutamate + Water + Nicotinamide adenine dinucleotide phosphate <-> 2-Oxoglutarate + proton + Nicotinamide adenine dinucleotide phosphate - reduced + Ammonium  (cytosol)
   Genes: 1158635.3.1564_8.peg